KBase model GCF_000014785.1, a genome-scale metabolic model of Alkalilimnicola ehrlichii MLHE-1: subsystems with one or two reactions
The model file names no subsystems; reactions are grouped by the subsystem or pathway that their identifiers have in BiGG, VMH, KEGG or MetaCyc, so a group may be only a fragment of its pathway.

Biosynthesis of siderophore group nonribosomal peptides
- H2O + Isochorismate -> Pyruvate + 2,3-Dihydroxy-2,3-dihydrobenzoate in the cytosol. Isochorismate pyruvate-hydrolase (EC 3.3.2.1), encoded by MLG_RS12225.

Cysteine Metabolism
- H2O + ATP + GTP + Sulfate <-> Phosphate + PPi + GDP + H+ + APS in the cytosol. Sulfate adenyltransferase, encoded by MLG_RS06430 and MLG_RS06425 and MLG_RS11850 and MLG_RS11845.
- H2S2O3 + O-Acetyl-L-serine + trdrd -> Acetate + H+ + Sulfite + L-Cysteine + trdox in the cytosol. O3-acetyl-L-serine:thiosulfate 2-amino-2-carboxyethyltransferase (reducing, L-cysteine-forming) (EC 2.5.1.47, 2.5.1.49), encoded by MLG_RS08770 and MLG_RS06900.

superpathway of (Kdo)2-lipid A biosynthesis
- D-Arabinose5-phosphate <-> D-Ribulose5-phosphate in the cytosol. D-arabinose-5-phosphate aldose-ketose-isomerase (EC 5.3.1.13), encoded by MLG_RS11275.

(aminomethyl)phosphonate degradation
- H2O + PPi -> 2 Phosphate + H+ in the cytosol. diphosphate phosphohydrolase (EC 3.6.1.1), encoded by MLG_RS03125 and MLG_RS00565.

Lipid A-core biosynthesis (E. coli K-12)
- 3 H+ + kdo2-lipid a + ADP-L-glycero-D-manno-heptose <-> ADP + heptosyl-kdo2-lipidA in the cytosol. heptosyltransferase I (LPS core synthesis) (EC 2.4.-.-), encoded by MLG_RS14190.
- ADP-L-glycero-D-manno-heptose + heptosyl-kdo2-lipidA <-> ADP + heptosyl-heptosyl-kdo2-lipidA in the cytosol. heptosyltransferase II (LPS core synthesis) (EC 2.-.-.-), encoded by MLG_RS14120 and MLG_RS14145.

Taurine and hypotaurine metabolism
- ATP + Acetate <-> ADP + Acetylphosphate in the cytosol. ATP:acetate phosphotransferase (EC 2.7.2.1, 2.7.2.15), encoded by MLG_RS12010.
- Phosphate + Acetyl-CoA <-> CoA + Acetylphosphate in the cytosol. acetyl-CoA:phosphate acetyltransferase (EC 2.3.1.8), encoded by MLG_RS12015.

Transport, Vacuolar
- H2O [cytosol] -> H2O [extracellular space]. H2Ot5, no gene assigned.

Inositol phosphate metabolism
- H2O + Inositol 1-phosphate -> Phosphate + L-Inositol in the cytosol. 1D-myo-Inositol 1-phosphate phosphohydrolase (EC 3.1.3.25), encoded by MLG_RS06345.
- H2O + Inositol 4-phosphate -> Phosphate + L-Inositol in the cytosol. 1D-myo-Inositol 4-phosphate phosphohydrolase (EC 3.1.3.25), encoded by MLG_RS06345.

Purine and Pyrimidine Biosynthesis
- S-Dihydroorotate + Menaquinone 8 -> Orotate + Menaquinol 8 in the cytosol. dihydroorotic acid (menaquinone-8) (EC 1.3.3.1), encoded by MLG_RS07465.

Methane metabolism
- H2O + D-fructose-1,6-bisphosphate -> Phosphate + D-fructose-6-phosphate in the cytosol. D-Fructose-1,6-bisphosphate 1-phosphohydrolase (EC 3.1.3.11), encoded by MLG_RS13325.
- D-fructose-1,6-bisphosphate <-> Glycerone-phosphate + Glyceraldehyde3-phosphate in the cytosol. D-fructose-1,6-bisphosphate D-glyceraldehyde-3-phosphate-lyase (glycerone-phosphate-forming) (EC 4.1.2.13), encoded by MLG_RS14380 or MLG_RS10600.

Cyanoamino acid metabolism
- L-Glutamate + L-3-Cyanoalanine <-> H2O + gamma-Glutamyl-beta-cyanoalanine in the cytosol. (5-Glutamyl)-peptide:amino-acid 5-glutamyltransferase (EC 2.3.2.2), encoded by MLG_RS10390 and MLG_RS13415 and MLG_RS12710 and MLG_RS04725.

Teichoic acid biosynthesis
- Isopentenyldiphosphate + all-trans-Hexaprenyl diphosphate -> PPi + H+ + all-trans-Heptaprenyl diphosphate in the cytosol. trans-hexaprenyltranstransferase (EC 2.5.1.-, 2.5.1.30), encoded by MLG_RS04310 or MLG_RS01785.

superpathway of phospholipid biosynthesis I (bacteria)
- Glycerol-3-phosphate + strcoa -> CoA + 1-octadecanoyl-sn-glycerol 3-phosphate in the cytosol. acyl-CoA:sn-glycerol-3-phosphate 1-O-acyltransferase (EC 2.3.1.15), encoded by MLG_RS12750 and MLG_RS07270.

Peptidoglycan Metabolism
- ATP + NH3 + Undecaprenyl-diphospho-N-acetylmuramoyl-(N-acetylglucosamine)-L-alanyl-D-glutamyl-L-lysyl-D-alanyl-D-alanine -> ADP + Phosphate + H+ + Undecaprenyl-diphospho-N-acetylmuramoyl-(N-acetylglucosamine)-L-alanyl-D-glutaminyl-L-lysyl-D-alanyl-D-alanine in the cytosol. Undecaprenyl-diphospho-N-acetylmuramoyl-(N-acetylglucosamine)- (EC 6.3.1.2), encoded by MLG_RS00075.

Aminobenzoate degradation
- H2O + Benzamide -> NH3 + Benzoate in the cytosol. Acylamide aminohydrolase (EC 3.5.1.4), encoded by MLG_RS07370.

Pentose and glucuronate interconversions
- UTP + Glucose-1-phosphate <-> PPi + UDP-glucose in the cytosol. UTP:alpha-D-glucose-1-phosphate uridylyltransferase (EC 2.7.7.9), encoded by MLG_RS12500.

superoxide radicals degradation
- 2 H+ + 2 O2- -> O2 + H2O2 in the cytosol. Superoxide:superoxide oxidoreductase (EC 1.15.1.1), encoded by MLG_RS05645.

superpathway of chorismate metabolism
- H2O + GTP -> Formate + H+ + 7,8-Dihydroneopterin 3'-triphosphate in the cytosol. GTP 7,8-8,9-dihydrolase (EC 3.5.4.16), encoded by MLG_RS06625 or MLG_RS04860.
- 1-4-Dihydroxy-2-naphthoate + Farnesylfarnesylgeraniol -> CO2 + PPi + 2-Demethylmenaquinol 8 in the cytosol. 1,4-dihydroxy-2-naphthoate octaprenyltransferase (EC 2.5.1.74), no gene assigned.

Galactose metabolism
- UDP-glucose <-> UDP-galactose in the cytosol. UDPglucose 4-epimerase (EC 5.1.3.2), encoded by MLG_RS00805 and MLG_RS13535 and MLG_RS03900.

Citric Acid Cycle
- Fumarate + Menaquinol 8 <-> Succinate + Menaquinone 8 in the cytosol. fumarate reductase (EC 1.3.99.1), encoded by MLG_RS06810 or (MLG_RS06805 and MLG_RS06800) or (MLG_RS06815 and MLG_RS06810).
- Fumarate + 2-Demethylmenaquinol 8 <-> Succinate + 2-Demethylmenaquinone 8 in the cytosol. fumarate reductase (EC 1.3.99.1), encoded by MLG_RS06810 or (MLG_RS06805 and MLG_RS06800) or (MLG_RS06815 and MLG_RS06810).

Oxidoreduction of electron transfer metabolites
- NADH [cytosol] + 4.5 H+ [cytosol] + Ubiquinone-8 [cytosol] <-> NAD [cytosol] + 3.5 H+ [extracellular space] + Ubiquinol-8 [cytosol]. NADH dehydrogenase (ubiquinone-8 & 3.5 protons) (EC 1.6.5.3), encoded by MLG_RS09970 and MLG_RS10005 and MLG_RS09955 and MLG_RS03830 and MLG_RS09985 and MLG_RS05250 and MLG_RS09965 and MLG_RS09980 and MLG_RS09975 and MLG_RS10000 and MLG_RS09990 and MLG_RS09995 and MLG_RS09945 and MLG_RS10010 and MLG_RS09960 and MLG_RS09950.

rubber biosynthesis
- Isopentenyldiphosphate + Farnesyldiphosphate -> PPi + H+ + trans,trans,cis-Geranylgeranyl diphosphate in the cytosol. Farnesyl diphosphate:Isopentenyl diphosphate farnesyl cistransferase (EC 2.5.1.-), encoded by MLG_RS09450.

D-Glutamine and D-glutamate metabolism
- ATP + L-Alanine + UDP-MurNAc -> ADP + Phosphate + H+ + UDP-N-acetylmuramoyl-L-alanine in the cytosol. UDP-N-acetylmuramate:L-alanine ligase (ADP-forming) (EC 6.3.2.8), encoded by MLG_RS11110.
- ATP + D-Glutamate + UDP-N-acetylmuramoyl-L-alanine -> ADP + Phosphate + H+ + UDP-N-acetylmuramoyl-L-alanyl-D-glutamate in the cytosol. UDP-N-acetylmuramoyl-L-alanine:D-glutamate ligase(ADP-forming) (EC 6.3.2.9), encoded by MLG_RS11125.

ATP biosynthesis
- ADP [cytosol] + Phosphate [cytosol] + 4 H+ [extracellular space] <-> H2O [cytosol] + ATP [cytosol] + 3 H+ [cytosol]. F(1)-ATPase (EC 3.6.3.14, 7.1.2.2), encoded by MLG_RS14505 and MLG_RS14520 and MLG_RS14510 and MLG_RS14500 and MLG_RS14540 and MLG_RS14515.

adenosylcobalamin biosynthesis II (aerobic)
- S-Adenosyl-L-methionine + UroporphyrinogenIII <-> S-Adenosyl-homocysteine + H+ + Precorrin 1 in the cytosol. S-adenosyl-L-methionine:uroporphyrinogen-III C-methyltransferase (EC 2.1.1.107), encoded by MLG_RS06435 and MLG_RS08575 and MLG_RS08710.
- S-Adenosyl-L-methionine + Precorrin 1 <-> S-Adenosyl-homocysteine + Precorrin 2 in the cytosol. S-adenosyl-L-methionine:precorrin-1 C-methyltransferase (EC 2.1.1.107), encoded by MLG_RS06435 and MLG_RS08575 and MLG_RS08710.

Butanoate metabolism
- ATP + CoA + Acetoacetate -> PPi + AMP + H+ + Acetoacetyl-CoA in the cytosol. Acetoacetate:CoA ligase (AMP-forming) (EC 6.2.1.16), encoded by MLG_RS10685 or (MLG_RS12585 and MLG_RS10785 and MLG_RS14110 and MLG_RS00615 and MLG_RS08180 and MLG_RS08060).

aerobic respiration I (cytochrome c)
- NADH + H+ + Ubiquinone-8 -> NAD + Ubiquinol-8 in the cytosol. dihydronicotinamide adenine dinucleotide-coenzyme Q reductase (EC 1.6.5.2, 1.6.5.3, 1.6.5.9), encoded by MLG_RS12630.
- Succinate + Ubiquinone-8 <-> Fumarate + Ubiquinol-8 in the cytosol. fumarate reductase complex (i.e. FRD, involved in anaerobic respiration, repressed in aerobic respiration) (EC 1.3.5.1, 1.3.99.1), encoded by MLG_RS06810 or (MLG_RS06805 and MLG_RS06800) or (MLG_RS06815 and MLG_RS06810).

ophiobolin F biosynthesis
- Isopentenyldiphosphate + Geranylgeranyl diphosphate -> PPi + H+ + pendp in the cytosol. geranylgeranyl-diphosphate:isopentenyl-diphosphate transtransferase (EC 2.5.1.81), encoded by MLG_RS04310 or MLG_RS01785.

enterobacterial common antigen biosynthesis
- UDP-N-acetylglucosamine + Undecaprenylphosphate <-> UMP + Undecaprenyl diphospho N-acetyl-glucosamine in the cytosol. UDP-N-acetyl-D-glucosamine:undecaprenyl-phosphate N-acetyl-D-glucosamine phosphotransferase (EC 2.7.8.33), encoded by MLG_RS14910.

Quinone Biosynthesis
- Isopentenyldiphosphate + pendp -> PPi + H+ + all-trans-Hexaprenyl diphosphate in the cytosol. PPTT (EC 2.5.1.-, 2.5.1.33), encoded by MLG_RS04310 or MLG_RS01785.

long-chain fatty acid activation
- ATP + CoA + ocdca -> PPi + AMP + H+ + strcoa in the cytosol. acyl-coenzyme A ligase (EC 6.2.1.3), encoded by MLG_RS12585 and MLG_RS10785 and MLG_RS14110 and MLG_RS00615 and MLG_RS08180 and MLG_RS08060.
- ATP + CoA + Myristic acid -> PPi + AMP + H+ + Myristoyl-CoA in the cytosol. acyl-coenzyme A ligase (EC 6.2.1.3), encoded by MLG_RS12585 and MLG_RS10785 and MLG_RS14110 and MLG_RS00615 and MLG_RS08180 and MLG_RS08060.

Valine, leucine, and isoleucine metabolism
- NAD + 3-Hydroxyisobutyrate <-> NADH + H+ + 3-Oxo-2-methylpropanoate in the cytosol. 3-Hydroxy-2-methylpropanoate:NAD+ oxidoreductase (EC 1.1.1.31), encoded by MLG_RS10700 and MLG_RS10780.
- NAD + 2-Isopropylmalate -> NADH + CO2 + 4MOP in the cytosol. 3-isopropylmalate dehydrogenase, no gene assigned.

Central Metabolism
- CO2 + H+ + Succinyl-CoA + Reducedferredoxin <-> CoA + 2-Oxoglutarate + Oxidizedferredoxin in the cytosol. 2-oxoglutarate synthase (rev) (EC 1.2.7.3), encoded by (MLG_RS04055 and MLG_RS03595) or (MLG_RS03590 and MLG_RS04050).

Carbon fixation pathways in prokaryotes
- Fumarate + FADH2 -> FAD + Succinate + H+ in the cytosol. Succinate:(acceptor) oxidoreductase (EC 1.3.99.1), encoded by MLG_RS06800 or MLG_RS06805 or (MLG_RS06815 and MLG_RS06810).

superpathway of cytosolic glycolysis (plants), pyruvate dehydrogenase and TCA cycle
- NAD + CoA + 2-Oxoglutarate <-> NADH + CO2 + Succinyl-CoA in the cytosol. 2-Oxoglutarate dehydrogenase complex (EC 1.2.1.M9, 1.2.4.2, 1.8.1.4), encoded by MLG_RS13190 or MLG_RS13180 or MLG_RS13185.

Channel-type facilitator
- H+ [extracellular space] + K+ [cytosol] <-> H+ [cytosol] + K+ [extracellular space]. potassium transport out via proton antiport (EC 2.A.37.-.-), encoded by MLG_RS03375 or MLG_RS13255.

Styrene degradation
- H2O + Acrylamide -> NH3 + Acrylate in the cytosol. AMID5 (EC 3.5.1.4), encoded by MLG_RS07370.

trehalose biosynthesis I
- UDP-glucose + D-glucose-6-phosphate <-> UDP + Trehalose 6-phosphate in the cytosol. UDPglucose:D-glucose-6-phosphate 1-alpha-D-glucosyltransferase (EC 2.4.1.15), encoded by MLG_RS00045.

Nucleotide Metabolism
- AMP + Triphosphate <-> ADP + PPi in the cytosol. adenylate kinase (Inorganic triphosphate), encoded by MLG_RS06405.

superpathway of histidine, purine, and pyrimidine biosynthesis
- S-Dihydroorotate + Ubiquinone-8 -> Orotate + Ubiquinol-8 in the cytosol. (S)-dihydroorotate:quinone oxidoreductase (EC 1.3.3.1, 1.3.5.2), encoded by MLG_RS07465.

Transport, Outer Membrane Porin
- K+ [extracellular space] <-> K+ [cytosol]. Potassium uptake (EC 1.A.1.-.-), encoded by MLG_RS10465 and MLG_RS14080.

Tryptophan metabolism
- H2O + Indole-3-acetamide -> NH3 + Indoleacetate in the cytosol. Indole-3-acetamide amidohydrolase (EC 3.5.1.4), encoded by MLG_RS07370.

Benzoate degradation
- H2O + 3-oxoadipate-enol-lactone -> H+ + 3-Oxoadipate in the cytosol. 4-Carboxymethylbut-3-en-4-olide enol-lactonohydrolase (EC 3.1.1.24), encoded by MLG_RS07645 and MLG_RS12150.

beta-alanine biosynthesis II
- ATP + CoA + Propionate <-> PPi + AMP + H+ + Propionyl-CoA in the cytosol. Propanoate:CoA ligase (AMP-forming) (EC 6.2.1.1, 6.2.1.17), encoded by MLG_RS07130.

Fatty acid activation
- ATP + CoA + octadecenoate -> PPi + AMP + Octadecenoyl-CoA in the cytosol. fatty-acid--CoA ligase (octadecenoate), encoded by MLG_RS12585 and MLG_RS10785 and MLG_RS14110 and MLG_RS00615 and MLG_RS08180 and MLG_RS08060.

L-isoleucine degradation I
- NAD + CoA + 3MOP -> NADH + CO2 + 2-Methylbutyryl-CoA in the cytosol. (S)-3-methyl-2-oxopentanoate:NAD+ 2-oxidoreductase (CoA-methylbutanoylating) (EC 1.2.1.-, 1.2.1.25), no gene assigned.

L-lysine biosynthesis I
- Pyruvate + L-Aspartate4-semialdehyde -> 2 H2O + H+ + Dihydrodipicolinate in the cytosol. L-Aspartate-4-semialdehyde hydro-lyase (adding pyruvate and cyclizing) (EC 4.2.1.52), no gene assigned.

L-leucine degradation I
- NAD + CoA + 4MOP -> NADH + CO2 + Isovaleryl-CoA in the cytosol. 4-methyl-2-oxopentanoate:NAD+ oxidoreductase (CoA-mehtylpropanoylating) (EC 1.2.1.25), no gene assigned.

Threonine and Lysine Metabolism
- NADPH + NH3 + 2 H+ + tetrahydrodipicolinate -> NADP + meso-2,6-Diaminopimelate in the cytosol. diaminopimelate dehydrogenase, no gene assigned.

Fatty acid synthesis
- 15 NADPH + Acetyl-CoA + 22 H+ + 8 Malonyl-CoA -> 7 H2O + 15 NADP + 9 CoA + 8 CO2 + octadecenoate in the cytosol. b-ketoacyl synthetase (n-C18:1), no gene assigned.

Lipids
- 12 NADPH + Acetyl-CoA + 17 H+ + 6 Malonyl-CoA -> 5 H2O + 12 NADP + 7 CoA + 6 CO2 + Myristic acid in the cytosol. b-ketoacyl synthetase (n-C14:0), no gene assigned.